Pathway: 2-Oxocarboxylic acid metabolism - Halanaeroarchaeum sulfurireducens M27-SA2
KEGG pathway hsf01210
Organism: Halanaeroarchaeum sulfurireducens M27-SA2 (Prokaryotes > Archaea > Methanobacteriota > Halanaeroarchaeum)
The steps and any description are KEGG's general ones. This genome's genes are matched to them by orthology.
Class: Pathway map

2-Oxocarboxylic acids, also called 2-oxo acids and alpha-keto acids, are the most elementary set of metabolites that includes pyruvate (2-oxopropanoate), 2-oxobutanoate, oxaloacetate (2-oxosuccinate) and 2-oxoglutarate. This diagram illustrates the architecture of chain extension and modification reaction modules for 2-oxocarboxylic acids. The chain extension module RM001 is a tricarboxylic pathway where acetyl-CoA derived carbon is used to extend the chain length by one. The chain modification modules RM002 (including RM032) and RM033, together with a reductive amination step (RC00006 or RC00036), generate basic and branched-chain amino acids, respectively. The modification module RM030 is used in the biosynthesis of glucosinolates, a class of plant secondary metabolites, for conversion to oxime followed by addition of thio-glucose moiety. Furthermore, the chain extension from 2-oxoadipate to 2-oxosuberate is followed by coenzyme B biosynthesis in methonogenic archaea.

Valine/isoleucine biosynthesis, pyruvate => valine / 2-oxobutanoate => isoleucine (module M00019, complete in this genome):
1. Pyruvate => (S)-2-Acetolactate. (S)-2-Acetolactate + CO2 <=> 2 Pyruvate (R00226, EC 2.2.1.6). Catalysed by acetolactate synthase I/II/III large subunit: ilvH1 (HLASA_1845); acetolactate synthase I/III small subunit: ilvH2 (HLASA_1846).
2. (S)-2-Acetolactate <=> 3-Hydroxy-3-methyl-2-oxobutanoic acid (R05071, EC 1.1.1.86). Catalysed by ketol-acid reductoisomerase: ilvC (HLASA_1847).
3. 3-Hydroxy-3-methyl-2-oxobutanoic acid => (R)-2,3-Dihydroxy-3-methylbutanoate. (R)-2,3-Dihydroxy-3-methylbutanoate + NADP+ <=> 3-Hydroxy-3-methyl-2-oxobutanoic acid + NADPH + H+ (R04440, EC 1.1.1.86). Catalysed by ketol-acid reductoisomerase: ilvC.
Alternative to steps 2-3: (S)-2-Acetolactate => (R)-2,3-Dihydroxy-3-methylbutanoate. (R)-2,3-Dihydroxy-3-methylbutanoate + NADP+ <=> (S)-2-Acetolactate + NADPH + H+ (R04439, EC 1.1.1.86). Catalysed by ketol-acid reductoisomerase: ilvC.
4. (R)-2,3-Dihydroxy-3-methylbutanoate => 3-Methyl-2-oxobutanoic acid. (R)-2,3-Dihydroxy-3-methylbutanoate <=> 3-Methyl-2-oxobutanoic acid + H2O (R04441, EC 4.2.1.9). Catalysed by dihydroxy-acid dehydratase: ilvD (HLASA_0990).
5. 3-Methyl-2-oxobutanoic acid <=> L-Valine. L-Valine + 2-Oxoglutarate <=> 3-Methyl-2-oxobutanoic acid + L-Glutamate (R01214, EC 2.6.1.42). Catalysed by branched-chain amino acid aminotransferase: ilvE (HLASA_0222), pabC (HLASA_1863).
6. New starting compound: 2-Oxobutanoate => (S)-2-Aceto-2-hydroxybutanoate. Pyruvate + 2-Oxobutanoate <=> (S)-2-Aceto-2-hydroxybutanoate + CO2 (R08648, EC 2.2.1.6). Catalysed by acetolactate synthase I/II/III large subunit: ilvH1; acetolactate synthase I/III small subunit: ilvH2.
7. (S)-2-Aceto-2-hydroxybutanoate <=> (R)-3-Hydroxy-3-methyl-2-oxopentanoate (R05069, EC 1.1.1.86). Catalysed by ketol-acid reductoisomerase: ilvC.
8. (R)-3-Hydroxy-3-methyl-2-oxopentanoate => (R)-2,3-Dihydroxy-3-methylpentanoate. (R)-2,3-Dihydroxy-3-methylpentanoate + NADP+ <=> (R)-3-Hydroxy-3-methyl-2-oxopentanoate + NADPH + H+ (R05068, EC 1.1.1.86). Catalysed by ketol-acid reductoisomerase: ilvC.
9. (R)-2,3-Dihydroxy-3-methylpentanoate => (S)-3-Methyl-2-oxopentanoic acid. (R)-2,3-Dihydroxy-3-methylpentanoate <=> (S)-3-Methyl-2-oxopentanoic acid + H2O (R05070, EC 4.2.1.9). Catalysed by dihydroxy-acid dehydratase: ilvD.
10. (S)-3-Methyl-2-oxopentanoic acid <=> L-Isoleucine. L-Isoleucine + 2-Oxoglutarate <=> (S)-3-Methyl-2-oxopentanoic acid + L-Glutamate (R02199, EC 2.6.1.42). Catalysed by branched-chain amino acid aminotransferase: ilvE, pabC.

Citrate cycle, first carbon oxidation, oxaloacetate => 2-oxoglutarate (module M00010, complete in this genome):
1. Oxaloacetate + Acetyl-CoA => Citrate. Citrate + CoA <=> Acetyl-CoA + H2O + Oxaloacetate (R00351, EC 2.3.3.1). Catalysed by citrate synthase: gltA2 (HLASA_0233), citZ (HLASA_1088).
2. Citrate => Isocitrate. Citrate <=> cis-Aconitate + H2O (R01325, EC 4.2.1.3). Catalysed by aconitate hydratase A / 2-methylisocitrate dehydratase: acnA (HLASA_0248). Then: Isocitrate <=> cis-Aconitate + H2O (R01900, EC 4.2.1.3). Catalysed by aconitate hydratase A / 2-methylisocitrate dehydratase: acnA. Alternatively: Citrate <=> Isocitrate (R01324, EC 4.2.1.3). Catalysed by aconitate hydratase A / 2-methylisocitrate dehydratase: acnA.
3. Isocitrate => 2-Oxoglutarate. Isocitrate + NADP+ <=> Oxalosuccinate + NADPH + H+ (R01899, EC 1.1.1.42). Catalysed by isocitrate dehydrogenase: icd (HLASA_1907). Then: Oxalosuccinate <=> 2-Oxoglutarate + CO2 (R00268, EC 1.1.1.42). Catalysed by isocitrate dehydrogenase: icd. Alternatively: Isocitrate + NADP+ <=> 2-Oxoglutarate + CO2 + NADPH + H+ (R00267, EC 1.1.1.42). Catalysed by isocitrate dehydrogenase: icd.

Ornithine biosynthesis, mediated by LysW, glutamate => ornithine (module M00763, complete in this genome):
1. L-Glutamate => LysW-L-glutamate. L-Glutamate + alpha-Aminoadipate carrier protein LysW + ATP <=> LysW-L-glutamate + ADP + Orthophosphate (R10929, EC 6.3.2.60). Catalysed by glutamate---[amino group carrier protein] ligase: argA (HLASA_2171).
2. LysW-L-glutamate => LysW-L-glutamyl 5-phosphate. LysW-L-glutamate + ATP <=> LysW-L-glutamyl 5-phosphate + ADP (R10930, EC 2.7.2.19). Catalysed by [amino group carrier protein]-L-2-aminoadipate/L-glutamate 6-kinase: argB (HLASA_2173).
3. LysW-L-glutamyl 5-phosphate => LysW-L-glutamate 5-semialdehyde. LysW-L-glutamyl 5-phosphate + NADPH + H+ <=> LysW-L-glutamate 5-semialdehyde + NADP+ + Orthophosphate (R10931, EC 1.2.1.106). Catalysed by [amino group carrier protein]-6-phospho-L-2-aminoadipate/5-phospho-L-glutamate reductase: argC (HLASA_2172).
4. LysW-L-glutamate 5-semialdehyde => LysW-L-ornithine. LysW-L-glutamate 5-semialdehyde + L-Glutamate <=> LysW-L-ornithine + 2-Oxoglutarate (R10932, EC 2.6.1.-). Catalysed by [amino-group carrier protein]-gamma-(L-lysyl/L-ornithyl)-L-glutamate aminotransferase: argD (HLASA_2174).
5. LysW-L-ornithine => L-Ornithine. LysW-L-ornithine + H2O <=> L-Ornithine + alpha-Aminoadipate carrier protein LysW (R10933, EC 3.5.1.132). Catalysed by [amino group carrier protein]-lysine/ornithine hydrolase: argE2 (HLASA_2175).

Isoleucine biosynthesis, pyruvate => 2-oxobutanoate (module M00535, complete in this genome):
1. Pyruvate => (R)-2-Methylmalate. Acetyl-CoA + Pyruvate + H2O <=> (R)-2-Methylmalate + CoA (R07399, EC 2.3.3.21). Catalysed by (R)-citramalate synthase: leuA1 (HLASA_0556).
2. (R)-2-Methylmalate => 2-Methylmaleate. (R)-2-Methylmalate <=> 2-Methylmaleate + H2O (R03896, EC 4.2.1.35). Catalysed by 3-isopropylmalate/(R)-2-methylmalate dehydratase large subunit: leuC1 (HLASA_0249), leuC2 (HLASA_1848); 3-isopropylmalate/(R)-2-methylmalate dehydratase small subunit: leuD1 (HLASA_0250), leuD2 (HLASA_1849).
3. 2-Methylmaleate => D-erythro-3-Methylmalate. 2-Methylmaleate + H2O <=> D-erythro-3-Methylmalate (R03898, EC 4.2.1.35). Catalysed by 3-isopropylmalate/(R)-2-methylmalate dehydratase large subunit: leuC1, leuC2; 3-isopropylmalate/(R)-2-methylmalate dehydratase small subunit: leuD1, leuD2.
4. D-erythro-3-Methylmalate => 2-Oxobutanoate. 2-Oxobutanoate + CO2 + NADH + H+ <=> D-erythro-3-Methylmalate + NAD+ (R00994, EC 1.1.1.85). Catalysed by 3-isopropylmalate dehydrogenase: leuB (HLASA_1850).

Leucine biosynthesis, 2-oxoisovalerate => 2-oxoisocaproate (module M00432, complete in this genome):
1. 3-Methyl-2-oxobutanoic acid + Acetyl-CoA => alpha-Isopropylmalate. alpha-Isopropylmalate + CoA <=> Acetyl-CoA + 3-Methyl-2-oxobutanoic acid + H2O (R01213, EC 2.3.3.13). Catalysed by 2-isopropylmalate synthase: leuA2 (HLASA_1844).
2. alpha-Isopropylmalate => (2R,3S)-3-Isopropylmalate. alpha-Isopropylmalate <=> 2-Isopropylmaleate + H2O (R03968, EC 4.2.1.33). Catalysed by 3-isopropylmalate/(R)-2-methylmalate dehydratase large subunit: leuC1, leuC2; 3-isopropylmalate/(R)-2-methylmalate dehydratase small subunit: leuD1, leuD2. Then: (2R,3S)-3-Isopropylmalate <=> 2-Isopropylmaleate + H2O (R04001, EC 4.2.1.33). Catalysed by 3-isopropylmalate/(R)-2-methylmalate dehydratase large subunit: leuC1, leuC2; 3-isopropylmalate/(R)-2-methylmalate dehydratase small subunit: leuD1, leuD2.
3. (2R,3S)-3-Isopropylmalate => 4-Methyl-2-oxopentanoate. (2R,3S)-3-Isopropylmalate + NAD+ <=> (2S)-2-Isopropyl-3-oxosuccinate + NADH + H+ (R04426, EC 1.1.1.85). Catalysed by 3-isopropylmalate dehydrogenase: leuB. Then: 4-Methyl-2-oxopentanoate + CO2 <=> (2S)-2-Isopropyl-3-oxosuccinate (R01652). Non-enzymatic.

Lysine biosynthesis, mediated by LysW, 2-aminoadipate => lysine (module M00031, partly present):
1. L-2-Aminoadipate => LysW-gamma-L-alpha-aminoadipate. Reaction R09775. No gene is listed for this step.
2. LysW-gamma-L-alpha-aminoadipate => LysW-gamma-L-alpha-aminoadipyl 6-phosphate. LysW-gamma-L-alpha-aminoadipate + ATP <=> LysW-gamma-L-alpha-aminoadipyl 6-phosphate + ADP (R09776, EC 2.7.2.17). Catalysed by [amino group carrier protein]-L-2-aminoadipate/L-glutamate 6-kinase: argB.
3. LysW-gamma-L-alpha-aminoadipyl 6-phosphate => LysW-gamma-L-alpha-aminoadipate 6-semialdehyde. LysW-gamma-L-alpha-aminoadipyl 6-phosphate + NADPH + H+ <=> LysW-gamma-L-alpha-aminoadipate 6-semialdehyde + NADP+ + Orthophosphate (R09777, EC 1.2.1.103). Catalysed by [amino group carrier protein]-6-phospho-L-2-aminoadipate/5-phospho-L-glutamate reductase: argC.
4. LysW-gamma-L-alpha-aminoadipate 6-semialdehyde => LysW-gamma-L-lysine. LysW-gamma-L-alpha-aminoadipate 6-semialdehyde + L-Glutamate <=> LysW-gamma-L-lysine + 2-Oxoglutarate (R09778, EC 2.6.1.118). Catalysed by [amino-group carrier protein]-gamma-(L-lysyl/L-ornithyl)-L-glutamate aminotransferase: argD.
5. LysW-gamma-L-lysine => L-Lysine. LysW-gamma-L-lysine + H2O <=> L-Lysine + alpha-Aminoadipate carrier protein LysW (R09779, EC 3.5.1.130). Catalysed by [amino group carrier protein]-lysine/ornithine hydrolase: argE2.

Further reactions:
N-Acetylornithine => L-Ornithine. N-Acetylornithine + H2O <=> Acetate + L-Ornithine (R00669, EC 3.5.1.16). Catalysed by acetylornithine deacetylase: argE1 (HLASA_0386).
L-Aspartate => 4-Phospho-L-aspartate. ATP + L-Aspartate <=> ADP + 4-Phospho-L-aspartate (R00480, EC 2.7.2.4). Catalysed by aspartate kinase: lysC (HLASA_0007).
4-Phospho-L-aspartate => L-Aspartate 4-semialdehyde. L-Aspartate 4-semialdehyde + Orthophosphate + NADP+ <=> 4-Phospho-L-aspartate + NADPH + H+ (R02291, EC 1.2.1.11). Catalysed by aspartate-semialdehyde dehydrogenase: asd (HLASA_1672).
Links 2-Oxoglutarate + L-Phenylalanine and L-Glutamate + Phenylpyruvate. L-Phenylalanine + 2-Oxoglutarate <=> Phenylpyruvate + L-Glutamate (R00694, EC 2.6.1.1). Catalysed by aspartate aminotransferase: aspC3 (HLASA_0756), aspC4 (HLASA_1229).
Links 2-Oxoglutarate + L-Tyrosine and L-Glutamate + 3-(4-Hydroxyphenyl)pyruvate. L-Tyrosine + 2-Oxoglutarate <=> 3-(4-Hydroxyphenyl)pyruvate + L-Glutamate (R00734, EC 2.6.1.1). Catalysed by aspartate aminotransferase: aspC3, aspC4.
2-Oxoglutarate => Succinyl-CoA. 2 Reduced ferredoxin + Succinyl-CoA + CO2 + 2 H+ <=> 2 Oxidized ferredoxin + 2-Oxoglutarate + CoA (R01197, EC 1.2.7.11, 1.2.7.3). Catalysed by 2-oxoglutarate/2-oxoacid ferredoxin oxidoreductase subunit alpha: porA2 (HLASA_0745); 2-oxoglutarate/2-oxoacid ferredoxin oxidoreductase subunit beta: porB2 (HLASA_0744).
2-Oxoglutarate => Succinyl-CoA. 2-Oxoglutarate + CoA + NAD+ <=> Succinyl-CoA + CO2 + NADH + H+ (R08549, EC 1.2.1.105). Catalysed by dihydrolipoyl dehydrogenase: lpdA2 (HLASA_2067).
2-Oxoadipate => Glutaryl-CoA. 2-Oxoadipate + CoA + NAD+ <=> Glutaryl-CoA + CO2 + NADH + H+ (R01933, EC 1.2.1.-). Catalysed by dihydrolipoyl dehydrogenase: lpdA2.
Pyruvate => Acetyl-CoA. Pyruvate + CoA + NAD+ <=> Acetyl-CoA + CO2 + NADH + H+ (R00209, EC 1.2.1.104). Catalysed by dihydrolipoyl dehydrogenase: lpdA2.
Pyruvate => Acetyl-CoA. 2 Reduced ferredoxin + Acetyl-CoA + CO2 + 2 H+ <=> 2 Oxidized ferredoxin + Pyruvate + CoA (R01196, EC 1.2.7.1, 1.2.7.11). Catalysed by pyruvate ferredoxin oxidoreductase alpha subunit: porA1 (HLASA_0490), korA (HLASA_1456); pyruvate ferredoxin oxidoreductase beta subunit: porB1 (HLASA_0489), korB (HLASA_1457); pyruvate ferredoxin oxidoreductase delta subunit: porD (HLASA_0491); pyruvate ferredoxin oxidoreductase gamma subunit: porG (HLASA_0492); 2-oxoglutarate/2-oxoacid ferredoxin oxidoreductase subunit alpha: porA2; 2-oxoglutarate/2-oxoacid ferredoxin oxidoreductase subunit beta: porB2.
3-Methyl-2-oxobutanoic acid => 2-Methylpropanoyl-CoA. 3-Methyl-2-oxobutanoic acid + CoA + NAD+ <=> 2-Methylpropanoyl-CoA + CO2 + NADH + H+ (R01210, EC 1.2.1.25). Catalysed by dihydrolipoyl dehydrogenase: lpdA2.
2-Oxobutanoate => Propanoyl-CoA. 2 Oxidized ferredoxin + 2-Oxobutanoate + CoA <=> 2 Reduced ferredoxin + Propanoyl-CoA + CO2 + 2 H+ (R01199, EC 1.2.7.1). Catalysed by pyruvate ferredoxin oxidoreductase alpha subunit: porA1, korA; pyruvate ferredoxin oxidoreductase beta subunit: porB1, korB; pyruvate ferredoxin oxidoreductase delta subunit: porD; pyruvate ferredoxin oxidoreductase gamma subunit: porG.
2-Oxobutanoate <=> (S)-2-Aminobutanoate. (S)-2-Aminobutanoate + 2-Oxoglutarate <=> 2-Oxobutanoate + L-Glutamate (R10991, EC 2.6.1.42). Catalysed by branched-chain amino acid aminotransferase: ilvE, pabC.
(S)-3-Methyl-2-oxopentanoic acid => (S)-2-Methylbutanoyl-CoA. (S)-3-Methyl-2-oxopentanoic acid + CoA + NAD+ <=> (S)-2-Methylbutanoyl-CoA + CO2 + NADH + H+ (R03171, EC 1.2.1.25). Catalysed by dihydrolipoyl dehydrogenase: lpdA2.
Oxaloacetate <=> L-Aspartate. L-Aspartate + 2-Oxoglutarate <=> Oxaloacetate + L-Glutamate (R00355, EC 2.6.1.1). Catalysed by aspartate aminotransferase: aspC3, aspC4.
alpha-Isopropylmalate => (2R,3S)-3-Isopropylmalate. (2R,3S)-3-Isopropylmalate <=> alpha-Isopropylmalate (R10170, EC 4.2.1.33). Catalysed by 3-isopropylmalate/(R)-2-methylmalate dehydratase large subunit: leuC1, leuC2; 3-isopropylmalate/(R)-2-methylmalate dehydratase small subunit: leuD1, leuD2.
(2R,3S)-3-Isopropylmalate => 4-Methyl-2-oxopentanoate. (2R,3S)-3-Isopropylmalate + NAD+ <=> 4-Methyl-2-oxopentanoate + CO2 + NADH + H+ (R10052, EC 1.1.1.85). Catalysed by 3-isopropylmalate dehydrogenase: leuB.
4-Methyl-2-oxopentanoate <=> L-Leucine. L-Leucine + 2-Oxoglutarate <=> 4-Methyl-2-oxopentanoate + L-Glutamate (R01090, EC 2.6.1.42). Catalysed by branched-chain amino acid aminotransferase: ilvE, pabC.
4-Methyl-2-oxopentanoate => 3-Methylbutanoyl-CoA. 4-Methyl-2-oxopentanoate + CoA + NAD+ <=> 3-Methylbutanoyl-CoA + CO2 + NADH + H+ (R01651, EC 1.2.1.25). Catalysed by dihydrolipoyl dehydrogenase: lpdA2.
L-Alanine <=> Pyruvate. L-Alanine + Glyoxylate <=> Pyruvate + Glycine (R00369, EC 2.6.1.44). Catalysed by alanine-glyoxylate transaminase / serine-glyoxylate transaminase / serine-pyruvate transaminase: HLASA_1658.
2-(2'-Methylthio)ethylmalic acid <=> 3-(2'-Methylthio)ethylmalic acid (R08620, EC 4.2.1.170). Catalysed by 3-isopropylmalate/(R)-2-methylmalate dehydratase large subunit: leuC1, leuC2.
Links 2-Oxo-5-methylthiopentanoic acid and Homomethionine. 2-Oxo-5-methylthiopentanoic acid + L-Amino acid <=> Homomethionine + 2-Oxo acid (R08622, EC 2.6.1.-). Catalysed by branched-chain amino acid aminotransferase: ilvE, pabC.
2-(3'-Methylthio)propylmalic acid <=> 3-(3'-Methylthio)propylmalic acid (R08624, EC 4.2.1.170). Catalysed by 3-isopropylmalate/(R)-2-methylmalate dehydratase large subunit: leuC1, leuC2.
Links 2-Oxo-6-methylthiohexanoic acid and Dihomomethionine. 2-Oxo-6-methylthiohexanoic acid + L-Amino acid <=> Dihomomethionine + 2-Oxo acid (R08626, EC 2.6.1.-). Catalysed by branched-chain amino acid aminotransferase: ilvE, pabC.
2-(4'-Methylthio)butylmalic acid <=> 3-(4'-Methylthio)butylmalic acid (R08628, EC 4.2.1.170). Catalysed by 3-isopropylmalate/(R)-2-methylmalate dehydratase large subunit: leuC1, leuC2.
2-(5'-Methylthio)pentylmalic acid <=> 3-(5'-Methylthio)pentylmalic acid (R08634, EC 4.2.1.170). Catalysed by 3-isopropylmalate/(R)-2-methylmalate dehydratase large subunit: leuC1, leuC2.
2-(6'-Methylthio)hexylmalic acid <=> 3-(6'-Methylthio)hexylmalic acid (R08641, EC 4.2.1.170). Catalysed by 3-isopropylmalate/(R)-2-methylmalate dehydratase large subunit: leuC1, leuC2.
2-(7'-Methylthio)heptylmalic acid <=> 3-(7'-Methylthio)heptylmalic acid (R08645, EC 4.2.1.170). Catalysed by 3-isopropylmalate/(R)-2-methylmalate dehydratase large subunit: leuC1, leuC2.

Modules complete in this genome:
Valine/isoleucine biosynthesis, pyruvate => valine / 2-oxobutanoate => isoleucine (M00019)
Citrate cycle, first carbon oxidation, oxaloacetate => 2-oxoglutarate (M00010)
Citrate cycle, second carbon oxidation, 2-oxoglutarate => oxaloacetate (M00011)
Ornithine biosynthesis, mediated by LysW, glutamate => ornithine (M00763)
Isoleucine biosynthesis, pyruvate => 2-oxobutanoate (M00535)
Leucine biosynthesis, 2-oxoisovalerate => 2-oxoisocaproate (M00432)
Pyruvate oxidation, pyruvate => acetyl-CoA (M00307)
